A KEGG organism pathway
Organism: Nostoc sp. PCC 7107 (Prokaryotes > Bacteria > Cyanobacteriota > Nostoc)
Projected from a reference pathway through KEGG orthologs, so not all of it need apply to this organism.

[Reactions]
* gamma-L-Glutamyl-L-cysteine => Glutathione. ATP + gamma-L-Glutamyl-L-cysteine + Glycine <=> ADP + Orthophosphate + Glutathione (R00497, EC 6.3.2.3). Catalysed by glutathione synthase: Nos7107_4542.
* 5-Oxoproline => L-Glutamate. ATP + 5-Oxoproline + 2 H2O <=> ADP + Orthophosphate + L-Glutamate (R00251, EC 3.5.2.9). Catalysed by 5-oxoprolinase (ATP-hydrolysing): Nos7107_0552.
* NADPH + Glutathione disulfide => NADP+ + Glutathione. 2 Glutathione + NADP+ <=> Glutathione disulfide + NADPH + H+ (R00115, EC 1.8.1.7). Catalysed by glutathione reductase (NADPH): Nos7107_0160.
* Glutathione => Cys-Gly + L-Glutamate. Glutathione + H2O <=> Cys-Gly + L-Glutamate (R00494, EC 3.4.19.13). Catalysed by gamma-glutamyltranspeptidase / glutathione hydrolase: Nos7107_2002.
* Cys-Gly => Glycine + L-Cysteine. Cys-Gly + H2O <=> L-Cysteine + Glycine (R00899, EC 3.4.11.1, 3.4.11.2). Catalysed by leucyl aminopeptidase: Nos7107_1755; aminopeptidase N: Nos7107_2916.
* Glutathione + L-Amino acid => (5-L-Glutamyl)-L-amino acid + Cys-Gly. Glutathione + L-Amino acid <=> Cys-Gly + (5-L-Glutamyl)-L-amino acid (R01262, EC 2.3.2.2). Catalysed by gamma-glutamyltranspeptidase / glutathione hydrolase: Nos7107_2002.
* RX + Glutathione => R-S-Glutathione. RX + Glutathione <=> Halide + R-S-Glutathione (R03522, EC 2.5.1.18). Catalysed by glutathione S-transferase: Nos7107_0634, Nos7107_1672, Nos7107_3232, Nos7107_3650, Nos7107_4350, Nos7107_4935, Nos7107_5299, Nos7107_5307, Nos7107_5355.
* R-S-Glutathione => R-S-Cysteinylglycine + L-Glutamate. R-S-Glutathione + H2O <=> R-S-Cysteinylglycine + L-Glutamate (R03916, EC 2.3.2.2). Catalysed by gamma-glutamyltranspeptidase / glutathione hydrolase: Nos7107_2002.
* R-S-Cysteinylglycine => S-Substituted L-cysteine + Glycine. R-S-Cysteinylglycine + H2O <=> S-Substituted L-cysteine + Glycine (R04951, EC 3.4.11.1, 3.4.11.2). Catalysed by leucyl aminopeptidase: Nos7107_1755; aminopeptidase N: Nos7107_2916.
* NADP+ => NADPH. Isocitrate + NADP+ <=> 2-Oxoglutarate + CO2 + NADPH + H+ (R00267, EC 1.1.1.42). Catalysed by isocitrate dehydrogenase: Nos7107_2129.
* NADP+ => NADPH. 6-Phospho-D-gluconate + NADP+ <=> D-Ribulose 5-phosphate + CO2 + NADPH + H+ (R01528, EC 1.1.1.44). Catalysed by 6-phosphogluconate dehydrogenase: Nos7107_2506.
* NADP+ => NADPH. beta-D-Glucose 6-phosphate + NADP+ <=> D-Glucono-1,5-lactone 6-phosphate + NADPH + H+ (R02736, EC 1.1.1.363, 1.1.1.49). Catalysed by glucose-6-phosphate 1-dehydrogenase: Nos7107_2753.

Name of this pathway: Glutathione metabolism - Nostoc sp. PCC 7107
KEGG pathway nos00480
Class: Metabolism > Metabolism of other amino acids
